Purine synthesis in Escherichia coli Nissle 1917
Subsystem of AGORA2 Escherichia coli Nissle 1917, a genome-scale metabolic model of Escherichia coli Nissle 1917, version 2.01. It holds 12 reactions and 13 genes.

1. adenylsuccinate lyase (ADSL1r), EC 4.3.2.2
   N6-(1,2-Dicarboxyethyl)-AMP <-> AMP + Fumarate  (cytosol)
   Genes: (ECOLIN_RS06615 or WP_000423742.1) or (ECOLIN_RS06615 or WP_000423742.1)

2. adenylosuccinate lyase (ADSL2r), EC 4.3.2.2
   (S)-2-[5-Amino-1-(5-phospho-D-ribosyl)imidazole-4-carboxamido]succinate <-> 5-Amino-1-(5-Phospho-D-ribosyl)imidazole-4-carboxamide + Fumarate  (cytosol)
   Genes: (WP_000423742.1 or ECOLIN_RS06615) or (WP_000423742.1 or ECOLIN_RS06615)

3. Phosphoribosylaminoimidazolecarboxamide Formyltransferase (AICART), EC 2.1.2.3
   10-Formyltetrahydrofolate + 5-Amino-1-(5-Phospho-D-ribosyl)imidazole-4-carboxamide <-> 5-Formamido-1-(5-phospho-D-ribosyl)imidazole-4-carboxamide + 5,6,7,8-Tetrahydrofolate  (cytosol)
   Genes: 316435.3.3925_12.peg

4. IMP Cyclohydrolase (IMPC), EC 2.1.2.3, 3.5.4.10
   H2O + IMP <-> 5-Formamido-1-(5-phospho-D-ribosyl)imidazole-4-carboxamide  (cytosol)
   Genes: 316435.3.3925_12.peg

5. Glutamine Phosphoribosyldiphosphate Amidotransferase (GLUPRT), EC 2.4.2.14
   L-glutamine + H2O + 5-Phospho-alpha-D-ribose 1-diphosphate -> L-glutamate + Diphosphate + 5-Phospho-beta-D-ribosylamine  (cytosol)
   Genes: 316435.3.4607.peg

6. phosphoribosylglycinamide synthetase (PRAGS), EC 6.3.4.13
   ATP + Glycine + 5-Phospho-beta-D-ribosylamine -> ADP + N1-(5-Phospho-D-ribosyl)glycinamide + H+ + phosphate  (cytosol)
   Genes: 316435.3.3926.peg

7. phosphoribosylglycinamide formyltransferase, irreversible (GARFTi), EC 2.1.2.2
   10-Formyltetrahydrofolate + N1-(5-Phospho-D-ribosyl)glycinamide -> N2-Formyl-N1-(5-phospho-D-ribosyl)glycinamide + H+ + 5,6,7,8-Tetrahydrofolate  (cytosol)
   Genes: 316435.3.4759_3.peg

8. Phosphoribosylformylglycinamidine Synthase (PRFGS), EC 6.3.5.3
   ATP + N2-Formyl-N1-(5-phospho-D-ribosyl)glycinamide + L-glutamine + H2O -> ADP + 2-(Formamido)-N1-(5-phospho-D-ribosyl)acetamidine + L-glutamate + H+ + phosphate  (cytosol)
   Genes: 316435.3.4817_5_6.peg or 316435.3.4817_5_6.peg or 316435.3.4818_5_6.peg or 316435.3.4818_5_6.peg

9. phosphoribosylaminoimidazole synthase (PRAIS), EC 6.3.3.1
   ATP + 2-(Formamido)-N1-(5-phospho-D-ribosyl)acetamidine -> ADP + 5-amino-1-(5-phospho-D-ribosyl)imidazole + 2 H+ + phosphate  (cytosol)
   Genes: 316435.3.4758_8.peg

10. Phosphoribosylaminoimidazole carboxylase (AIRC4), EC 4.1.1.21
   5-amino-1-(5-phospho-D-ribosyl)imidazole + ATP + Bicarbonate -> 5-amino-1-(5-phospho-D-ribosyl)imidazole-4-carboxylate + ADP + H+ + phosphate  (cytosol)
   Genes: 316435.3.3336_9.peg or 316435.3.3337_22.peg

11. phosphoribosylaminoimidazolesuccinocarboxamide synthase (PRASCSi), EC 6.3.2.6
   5-amino-1-(5-phospho-D-ribosyl)imidazole-4-carboxylate + L-aspartate + ATP -> (S)-2-[5-Amino-1-(5-phospho-D-ribosyl)imidazole-4-carboxamido]succinate + ADP + H+ + phosphate  (cytosol)
   Genes: 316435.3.4746_10.peg

12. Insosine Kinase (INSK), EC 2.7.1.73
   ATP + Inosine -> ADP + H+ + IMP  (cytosol)
   Genes: ECOLIN_RS02830